Transport, mitochondrial in Homo sapiens (part 1 of 2)
Subsystem of mitomodels (opencobra/cobratoolbox), a genome-scale metabolic model of Homo sapiens. It holds 307 reactions and 33 genes.

1. 5-glutamyl-10FTHF transport, mitochondrial
   10-formyltetrahydrofolate-[Glu](5) [mitochondrion] -> 10-formyltetrahydrofolate-[Glu](5) [cytosol]
   Evidence: PMID 11375437
   Note: mechanism is unknown IT

2. 6-glutamyl-10FTHF transport, mitochondrial
   10-formyltetrahydrofolate-[Glu](6) [mitochondrion] -> 10-formyltetrahydrofolate-[Glu](6) [cytosol]
   Evidence: PMID 11375437
   Note: mechanism is unknown IT

3. 7-glutamyl-10FTHF transport, mitochondrial
   10-formyltetrahydrofolate-[Glu](7) [mitochondrion] -> 10-formyltetrahydrofolate-[Glu](7) [cytosol]
   Evidence: PMID 11375437
   Note: mechanism is unknown IT

4. 10-Formyltetrahydrofolate mitochondrial transport via diffusion
   10-Formyltetrahydrofolate [cytosol] <-> 10-Formyltetrahydrofolate [mitochondrion]
   Evidence: PMID 11375437

5. 11-deoxycortisol intracellular transport
   11-deoxycortisol [cytosol] <-> 11-deoxycortisol [mitochondrion]
   Note: unknown mechanism NJ

6. 11-deoxycorticosterone intracellular transport
   11-deoxycorticosterone [cytosol] <-> 11-deoxycorticosterone [mitochondrion]
   Note: unknown mechanism NJ

7. 24,25-Dihydroxyvitamin D2 transport from mitochondria
   24R,25-Dihyoxyvitamin D2 [mitochondrion] -> 24R,25-Dihyoxyvitamin D2 [cytosol]

8. 24,25-Dihydroxyvitamin D3 transport from mitochondria
   (24R)-24,25-dihydroxycalciol [mitochondrion] -> (24R)-24,25-dihydroxycalciol [cytosol]

9. 3-amino-isobutyrate transport, mitochondrial
   (S)-3-aminoisobutyric acid [mitochondrion] -> (S)-3-aminoisobutyric acid [cytosol]
   Genes: (ABAT) or (ABAT)

10. 3-methyl-2-oxobutanoate mitochondrial transport via proton symport
   H+ [cytosol] + 3-methyl-2-oxobutanoate [cytosol] -> H+ [mitochondrion] + 3-methyl-2-oxobutanoate [mitochondrion]
   Evidence: PMID 8428987

11. 3-Methyl-2-oxopentanoate mitochondrial transport via proton symport
   H+ [cytosol] + 3-methyl-2-oxopentanoate [cytosol] -> H+ [mitochondrion] + 3-methyl-2-oxopentanoate [mitochondrion]
   Evidence: PMID 8428987

12. 4-aminobutanoate mitochondrial transport via diffusion
   4-Aminobutanoate [cytosol] <-> 4-Aminobutanoate [mitochondrion]
   Evidence: PMID 10407778

13. 4-methyl-2-oxopentanoate mitochondrial transport  via proton symport
   H+ [cytosol] + 4-methyl-2-oxopentanoate [cytosol] -> H+ [mitochondrion] + 4-methyl-2-oxopentanoate [mitochondrion]
   Evidence: PMID 8428987

14. 4-methylpentanal transport (mitochondria)
   4-methylpentanal [cytosol] <-> 4-methylpentanal [mitochondrion]
   Evidence: PMID 8428987

15. 5-glutamyl-THF transport,m mitochondrial
   pentaglutamyl folate (THF) [mitochondrion] -> pentaglutamyl folate (THF) [cytosol]
   Evidence: PMID 11375437
   Note: unknown mechanism. IT

16. 6-glutamyl-DHF transport,m mitochondrial
   hexaglutamyl folate (DHF) [mitochondrion] -> hexaglutamyl folate (DHF) [cytosol]
   Evidence: PMID 11375437
   Note: unknown mechanism. IT

17. 6-glutamyl-THF transport,m mitochondrial
   hexaglutamyl folate (THF) [mitochondrion] -> hexaglutamyl folate (THF) [cytosol]
   Evidence: PMID 11375437
   Note: unknown mechanism. IT

18. 7-glutamyl-DHF transport,m mitochondrial
   heptaglutamyl folate (DHF) [mitochondrion] -> heptaglutamyl folate (DHF) [cytosol]
   Evidence: PMID 11375437
   Note: unknown mechanism. IT

19. 7-glutamyl-THF transport,m mitochondrial
   heptaglutamyl folate (THF) [mitochondrion] -> heptaglutamyl folate (THF) [cytosol]
   Evidence: PMID 11375437
   Note: unknown mechanism. IT

20. Aminoacetone transport (mitochondrial)
   ammonioacetone [mitochondrion] -> ammonioacetone [cytosol]

21. Acetoacetate mitochondrial transport via H+ symport
   H+ [cytosol] + acetoacetate [cytosol] <-> H+ [mitochondrion] + acetoacetate [mitochondrion]
   Genes: SLC16A1
   Evidence: PMID 28726, 627555
   Note: IT, TDV changed name from "tm2" to "t2m" - NCD

22. Active transport, EC 1.3.1.27
   pyruvate [mitochondrion] + acetoacetate [cytosol] <-> pyruvate [cytosol] + acetoacetate [mitochondrion]

23. pyruvate mitochondrial transport via proton symport
   H+ [cytosol] + pyruvate [cytosol] <-> H+ [mitochondrion] + pyruvate [mitochondrion]
   Genes: SLC16A1
   Evidence: PMID 14598172, 6987111
   Note: IF changed name from "tm" to "t2m" - NCD

24. acetaldehyde mitochondrial diffusion
   acetaldehyde [mitochondrion] <-> acetaldehyde [cytosol]
   Evidence: PMID 9028626

25. acetone mitochondrial transport via proton symport
   H+ [cytosol] + Acetone [cytosol] <-> H+ [mitochondrion] + Acetone [mitochondrion]
   Genes: SLC16A1

26. Free diffusion
   Acetone [mitochondrion] -> Acetone [extracellular space]
   Evidence: PMID 4358819 Closed in the default model.

27. O-acetylcarnintine transport into mitochondria via diffusion
   O-acetylcarnitine [cytosol] -> O-acetylcarnitine [mitochondrion]
   Genes: SLC25A20
   Evidence: PMID 14598172, 977593

28. acetate mitochondrial transport via proton symport
   H+ [cytosol] + acetate [cytosol] <-> H+ [mitochondrion] + acetate [mitochondrion]
   Evidence: PMID 10198029, 15755952

29. adenosine facilated transport in mitochondria
   Adenosine [cytosol] <-> Adenosine [mitochondrion]
   Genes: SLC29A1
   Evidence: PMID 10722669, 12838422, 14607828

30. aldosterone intracellular transport
   aldosterone [cytosol] <-> aldosterone [mitochondrion]
   Note: specific mechanism not known NJ

31. S-Adenosyl-L-methionine reversible transport, mitochondrial
   S-Adenosyl-L-methionine [cytosol] + S-Adenosyl-L-homocysteine [mitochondrion] <-> S-Adenosyl-L-homocysteine [cytosol] + S-Adenosyl-L-methionine [mitochondrion]
   Genes: (SLC25A26) or (SLC25A26) or (SLC25A26)
   Evidence: PMID 14674884
   Note: Added by RS/TV (6/17/05)

32. diffusion of S-Adenosyl-L-homocysteine
   S-Adenosyl-L-homocysteine [mitochondrion] <-> S-Adenosyl-L-homocysteine [cytosol]
   Evidence: PMID 8283303

33. diffusion of S-Adenosyl-L-methionine
   S-Adenosyl-L-methionine [cytosol] <-> S-Adenosyl-L-methionine [mitochondrion]

34. L-asparagine transport, mitochondrial
   L-asparagine [cytosol] -> L-asparagine [mitochondrion]

35. ADP/ATP transporter, mitochondrial, EC 2.7.4.6
   ADP [cytosol] + ATP [mitochondrion] -> ATP [cytosol] + ADP [mitochondrion]
   Genes: (SLC25A4) or (SLC25A6) or (SLC25A5)
   Evidence: PMID 14598172

36. Beta-alanine reversible mitochondrial transport (diffusion)
   beta-alanine [cytosol] <-> beta-alanine [mitochondrion]
   Evidence: PMID 15304357

37. (R)-3-Hydroxybutanoate mitochondrial transport via H+ symport
   H+ [cytosol] + (R)-3-hydroxybutyrate [cytosol] <-> H+ [mitochondrion] + (R)-3-hydroxybutyrate [mitochondrion]
   Evidence: PMID 3427918

38. Biotin reversible transport via proton symport, mitochondria
   H+ [cytosol] + Biotin [cytosol] <-> H+ [mitochondrion] + Biotin [mitochondrion]
   Genes: SLC16A1
   Evidence: PMID 12949353, 15121743, 16011464

39. Butyrate mitochondrial transport via proton symport, reversible
   H+ [cytosol] + butyrate [cytosol] <-> H+ [mitochondrion] + butyrate [mitochondrion]
   Genes: SLC16A1

40. Cob(II)alamine transport, mitochondrial
   Cob(II)alamin [cytosol] -> Cob(II)alamin [mitochondrion]
   Genes: MMAA
   Evidence: PMID 12438653, 14633777, 6313022

41. Calcitroic acid transport from mitochondria
   Calcitroic acid (D3) [mitochondrion] -> Calcitroic acid (D3) [cytosol]

42. intracellular transport
   CDP-diacylglycerol(2-) [cytosol] <-> CDP-diacylglycerol(2-) [mitochondrion]
   Note: unknown mechanism, presumed diffusion NJ

43. choline transport via diffusion (cytosol to mitochondria)
   Choline [cytosol] <-> Choline [mitochondrion]
   Evidence: PMID 10984

44. cholesterol intracellular transport
   cholesterol [lysosome] <-> cholesterol [mitochondrion]
   Genes: STARD3
   Evidence: PMID 12070139, 12370263, 12770731
   Note: specific mechanism not known, proton dependence for trans-mit transport has been suggested, however directionality and stoichiometry has not yet been elucidated. see PMID: 12770731 and others NJ. NS: transport from lysozyme to mitochondria?

45. cholesterol intracellular transport
   cholesterol [endoplasmic reticulum] <-> cholesterol [mitochondrion]
   Evidence: PMID 12370263, 12770731
   Note: specific mechanism not known, proton dependence for trans-mit transport has been suggested, however directionality and stoichiometry has not yet been elucidated. see PMID: 12770731 and others NJ

46. cholesterol intracellular transport
   cholesterol [cytosol] <-> cholesterol [mitochondrion]
   Evidence: PMID 12370263, 12770731
   Note: specific mechanism not known, proton dependence for trans-mit transport has been suggested, however directionality and stoichiometry has not yet been elucidated. see PMID: 12770731 and others NJ

47. CO2 transport (diffusion), mitochondrial
   CO2 [cytosol] <-> CO2 [mitochondrion]
   Evidence: PMID 3081508

48. CoA transporter
   CoA [cytosol] <-> CoA [mitochondrion]
   Genes: SLC25A16
   Evidence: PMID 14598172
   Note: TV May not a "real" transporter, use in heart mitochondria model only

49. cortisol intracellular transport
   cortisol [cytosol] <-> cortisol [mitochondrion]
   Note: unknown mechanism NJ

50. corticosterone intracellular transport
   corticosterone [cytosol] <-> corticosterone [mitochondrion]
   Note: unknown mechanism NJ

51. Cyanide transport via diffusion (mitochondrial)
   hydrogen cyanide [cytosol] <-> hydrogen cyanide [mitochondrion]
   Note: assumed to be readily diffusible  MM

52. cytidine facilated transport in mitochondria
   Cytidine [cytosol] <-> Cytidine [mitochondrion]
   Genes: SLC29A1
   Evidence: PMID 10722669, 12838422, 14607828

53. lipid, flip-flop intracellular transport
   all trans Decaprenyl diphosphate [cytosol] <-> all trans Decaprenyl diphosphate [mitochondrion]
   Evidence: PMID 12840657
   Note: ubiquinone precursor, transport by "diffusion" -> actually beleived to be flip-flop mechanism (PMID: 12840657). NJ

54. deoyguanosine transport in mitochondria
   Deoxyguanosine [cytosol] <-> Deoxyguanosine [mitochondrion]
   Evidence: PMID 3696164

55. dihydrofolate reversible mitochondrial transport
   7,8-Dihydrofolate [cytosol] <-> 7,8-Dihydrofolate [mitochondrion]
   Evidence: PMID 11375437

56. D-lactate transport, mitochondrial
   H+ [cytosol] + (R)-lactate [cytosol] <-> H+ [mitochondrion] + (R)-lactate [mitochondrion]
   Genes: SLC16A1

57. dimethylglycine transport via diffusion (cytosol to mitochondria)
   N,N-dimethylglycine [cytosol] <-> N,N-dimethylglycine [mitochondrion]

58. dATP transport via ADP antiport
   ADP [mitochondrion] + dATP [cytosol] -> ADP [cytosol] + dATP [mitochondrion]
   Genes: SLC25A19
   Evidence: PMID 11226231

59. dATP transport via ATP antiport
   ATP [mitochondrion] + dATP [cytosol] -> ATP [cytosol] + dATP [mitochondrion]
   Genes: SLC25A19
   Evidence: PMID 11226231

60. dUTP transport via ADP antiport
   ADP [mitochondrion] + dUTP [cytosol] -> ADP [cytosol] + dUTP [mitochondrion]
   Genes: SLC25A19
   Evidence: PMID 11226231

61. dUTP transport via ATP antiport
   ATP [mitochondrion] + dUTP [cytosol] -> ATP [cytosol] + dUTP [mitochondrion]
   Genes: SLC25A19
   Evidence: PMID 11226231

62. dTTP transport via ATP antiport
   ATP [mitochondrion] + dTTP [cytosol] -> ATP [cytosol] + dTTP [mitochondrion]
   Genes: SLC25A19
   Evidence: PMID 11226231

63. dTTP transport via ADP antiport
   ADP [mitochondrion] + dTTP [cytosol] -> ADP [cytosol] + dTTP [mitochondrion]
   Genes: SLC25A19
   Evidence: PMID 11226231

64. dCTP transport via ADP antiport
   ADP [mitochondrion] + dCTP [cytosol] -> ADP [cytosol] + dCTP [mitochondrion]
   Genes: SLC25A19
   Evidence: PMID 11226231

65. dCTP transport via ATP antiport
   ATP [mitochondrion] + dCTP [cytosol] -> ATP [cytosol] + dCTP [mitochondrion]
   Genes: SLC25A19
   Evidence: PMID 11226231

66. dGTP transport via ATP antiport
   ATP [mitochondrion] + dGTP [cytosol] -> ATP [cytosol] + dGTP [mitochondrion]
   Genes: SLC25A19
   Evidence: PMID 11226231

67. dGTP transport via ADP antiport
   ADP [mitochondrion] + dGTP [cytosol] -> ADP [cytosol] + dGTP [mitochondrion]
   Genes: SLC25A19
   Evidence: PMID 11226231

68. formaldehyde transport via diffusion (mitochondrial)
   formaldehyde [mitochondrion] <-> formaldehyde [cytosol]

69. iron (II) transport
   H+ [cytosol] + Fe2+ [cytosol] -> H+ [mitochondrion] + Fe2+ [mitochondrion]
   Evidence: PMID 10383398, 12755454
   Note: TDV Lange H, 1999.

70. formate mitochondrial transport
   Formate [mitochondrion] <-> Formate [cytosol]

71. Fumarate:sulfite antiport, mitochondrial
   Sulfite [mitochondrion] + Fumarate [cytosol] <-> Sulfite [cytosol] + Fumarate [mitochondrion]
   Genes: SLC25A10
   Evidence: PMID 14598172, 4441366

72. Fumarate:sulfate antiport, mitochondrial
   Fumarate [cytosol] + sulfate [mitochondrion] <-> Fumarate [mitochondrion] + sulfate [cytosol]
   Genes: SLC25A10
   Evidence: PMID 14598172, 4441366

73. fumarate transport, mitochondrial
   phosphate [mitochondrion] + Fumarate [cytosol] <-> phosphate [cytosol] + Fumarate [mitochondrion]
   Genes: SLC25A10
   Evidence: PMID 14598172, 3587497

74. Fumarate:thiosulfate antiport, mitochondrial
   Fumarate [cytosol] + thiosulfate(2-) [mitochondrion] <-> Fumarate [mitochondrion] + thiosulfate(2-) [cytosol]
   Genes: SLC25A10
   Evidence: PMID 14598172, 4441366

75. Mitochondrial Carrier (MC) TCDB:2.A.29.2.2
   Fumarate [cytosol] + Succinate [mitochondrion] <-> Succinate [cytosol] + Fumarate [mitochondrion]
   Genes: SLC25A10
   Evidence: PMID 10585886, 14598172, 17173541, 18406340, 4424886, 4441366, 5099217, 8329439

76. Mitochondrial Carrier (MC) TCDB:2.A.29.2.2
   Fumarate [cytosol] + (S)-malate(2-) [mitochondrion] <-> (S)-malate(2-) [cytosol] + Fumarate [mitochondrion]
   Genes: SLC25A10
   Evidence: PMID 10585886, 14598172, 17173541, 18406340, 4424886, 4441366, 5099217, 8329439

77. alpha-ketoglutarate/malate transporter
   2-Oxoglutarate [mitochondrion] + (S)-malate(2-) [cytosol] <-> 2-Oxoglutarate [cytosol] + (S)-malate(2-) [mitochondrion]
   Genes: (SLC25A11) or (SLC25A10)
   Evidence: PMID 14598172

78. Mitochondrial Carrier (MC) TCDB:2.A.29.2.2
   2-Oxoglutarate [cytosol] + Succinate [mitochondrion] <-> 2-Oxoglutarate [mitochondrion] + Succinate [cytosol]
   Genes: SLC25A10
   Evidence: PMID 10585886, 14598172, 17173541, 18406340, 4424886, 4441366, 5099217, 8329439

79. Mitochondrial Carrier (MC) TCDB:2.A.29.7.2
   2-Oxoglutarate [cytosol] + Citrate [mitochondrion] <-> 2-Oxoglutarate [mitochondrion] + Citrate [cytosol]
   Genes: SLC25A1
   Evidence: PMID 14598172, 16919238, 17173541, 18406340, 8132483

80. Mitochondrial Carrier (MC) TCDB:2.A.29.7.2
   2-Oxoglutarate [cytosol] + cis-aconitate(3-) [mitochondrion] <-> 2-Oxoglutarate [mitochondrion] + cis-aconitate(3-) [cytosol]
   Genes: SLC25A1
   Evidence: PMID 14598172, 16919238, 17173541, 18406340, 8132483

81. Mitochondrial Carrier (MC) TCDB:2.A.29.7.2
   Citrate [mitochondrion] + cis-aconitate(3-) [cytosol] <-> Citrate [cytosol] + cis-aconitate(3-) [mitochondrion]
   Genes: SLC25A1
   Evidence: PMID 14598172

82. Mitochondrial Carrier (MC) TCDB:2.A.29.7.2
   Isocitrate [mitochondrion] + cis-aconitate(3-) [cytosol] <-> Isocitrate [cytosol] + cis-aconitate(3-) [mitochondrion]
   Genes: SLC25A1
   Evidence: PMID 14598172

83. Mitochondrial Carrier (MC) TCDB:2.A.29.7.2
   Succinate [cytosol] + cis-aconitate(3-) [mitochondrion] <-> Succinate [mitochondrion] + cis-aconitate(3-) [cytosol]
   Genes: SLC25A1
   Evidence: PMID 14598172, 16919238, 17173541, 18406340, 8132483

84. Mitochondrial Carrier (MC) TCDB:2.A.29.7.2
   (S)-malate(2-) [cytosol] + cis-aconitate(3-) [mitochondrion] <-> (S)-malate(2-) [mitochondrion] + cis-aconitate(3-) [cytosol]
   Genes: SLC25A1
   Evidence: PMID 14598172, 16919238, 17173541, 18406340, 8132483

85. Mitochondrial Carrier (MC) TCDB:2.A.29.7.2
   oxalate(2-) [cytosol] + cis-aconitate(3-) [mitochondrion] <-> cis-aconitate(3-) [cytosol] + oxalate(2-) [mitochondrion]
   Genes: SLC25A1
   Evidence: PMID 14598172, 16919238, 17173541, 18406340, 8132483

86. Mitochondrial Carrier (MC) TCDB:2.A.29.7.2
   H+ [cytosol] + 2-Oxoglutarate [mitochondrion] + cis-aconitate(3-) [cytosol] -> H+ [mitochondrion] + 2-Oxoglutarate [cytosol] + cis-aconitate(3-) [mitochondrion]
   Genes: SLC25A1
   Evidence: PMID 14598172

87. Mitochondrial Carrier (MC) TCDB:2.A.29.7.2
   Phosphoenolpyruvate [cytosol] + cis-aconitate(3-) [mitochondrion] -> Phosphoenolpyruvate [mitochondrion] + cis-aconitate(3-) [cytosol]
   Genes: SLC25A1
   Evidence: PMID 14598172

88. Mitochondrial Carrier (MC) TCDB:2.A.29.7.2
   H+ [cytosol] + Succinate [mitochondrion] + cis-aconitate(3-) [cytosol] -> H+ [mitochondrion] + Succinate [cytosol] + cis-aconitate(3-) [mitochondrion]
   Genes: SLC25A1
   Evidence: PMID 14598172

89. succinate transport, mitochondrial
   phosphate [mitochondrion] + Succinate [cytosol] <-> phosphate [cytosol] + Succinate [mitochondrion]
   Genes: SLC25A10
   Evidence: PMID 14598172

90. Mitochondrial Carrier (MC) TCDB:2.A.29.2.2
   Succinate [cytosol] + sulfate [mitochondrion] <-> sulfate [cytosol] + Succinate [mitochondrion]
   Genes: SLC25A10
   Evidence: PMID 10585886, 14598172, 4424886, 4441366, 5099217, 8329439

91. Malate:sulfate antiport, mitochondrial
   (S)-malate(2-) [cytosol] + sulfate [mitochondrion] <-> (S)-malate(2-) [mitochondrion] + sulfate [cytosol]
   Genes: SLC25A10
   Evidence: PMID 14598172, 4441366

92. citrate transport, mitochondrial
   Citrate [cytosol] + (S)-malate(2-) [mitochondrion] <-> Citrate [mitochondrion] + (S)-malate(2-) [cytosol]
   Genes: SLC25A1
   Evidence: PMID 14598172
   Note: antiport with malate IF

93. citrate transport, mitochondrial
   Citrate [cytosol] + Phosphoenolpyruvate [mitochondrion] <-> Phosphoenolpyruvate [cytosol] + Citrate [mitochondrion]
   Genes: SLC25A1
   Evidence: PMID 14598172
   Note: antiport with PEP IF

94. Mitochondrial Carrier (MC) TCDB:2.A.29.7.2
   Citrate [cytosol] + Succinate [mitochondrion] <-> Citrate [mitochondrion] + Succinate [cytosol]
   Genes: SLC25A1
   Evidence: PMID 14598172, 16919238, 17173541, 18406340, 8132483

95. Mitochondrial Carrier (MC) TCDB:2.A.29.7.2
   Citrate [cytosol] + Isocitrate [mitochondrion] <-> Isocitrate [cytosol] + Citrate [mitochondrion]
   Genes: SLC25A1
   Evidence: PMID 14598172

96. Mitochondrial Carrier (MC) TCDB:2.A.29.7.2
   Citrate [mitochondrion] + oxalate(2-) [cytosol] <-> Citrate [cytosol] + oxalate(2-) [mitochondrion]
   Genes: SLC25A1
   Evidence: PMID 14598172, 16919238, 17173541, 18406340, 8132483

97. Mitochondrial Carrier (MC) TCDB:2.A.29.7.2
   H+ [cytosol] + 2-Oxoglutarate [mitochondrion] + Citrate [cytosol] -> H+ [mitochondrion] + 2-Oxoglutarate [cytosol] + Citrate [mitochondrion]
   Genes: SLC25A1
   Evidence: PMID 14598172

98. Mitochondrial Carrier (MC) TCDB:2.A.29.2.7
   2-Oxoglutarate [cytosol] + phosphate [mitochondrion] -> phosphate [cytosol] + 2-Oxoglutarate [mitochondrion]
   Genes: SLC25A10
   Evidence: PMID 10585886, 14598172, 4424886, 4441366, 5099217, 8329439

99. Mitochondrial Carrier (MC) TCDB:2.A.29.7.2
   H+ [cytosol] + 2-Oxoglutarate [mitochondrion] + Isocitrate [cytosol] -> H+ [mitochondrion] + 2-Oxoglutarate [cytosol] + Isocitrate [mitochondrion]
   Genes: SLC25A1
   Evidence: PMID 14598172

100. Mitochondrial Carrier (MC) TCDB:2.A.29.2.1
   2-Oxoglutarate [mitochondrion] + Reduced glutathione [cytosol] <-> 2-Oxoglutarate [cytosol] + Reduced glutathione [mitochondrion]
   Genes: SLC25A11
   Evidence: PMID 15845418

101. Mitochondrial Carrier (MC) TCDB:2.A.29.2.7
   phosphate [mitochondrion] + Reduced glutathione [cytosol] <-> phosphate [cytosol] + Reduced glutathione [mitochondrion]
   Genes: SLC25A10
   Evidence: PMID 15845418, 16600197, 9639574

102. Mitochondrial Carrier (MC) TCDB:2.A.29.7.2
   Isocitrate [mitochondrion] + (S)-malate(2-) [cytosol] <-> Isocitrate [cytosol] + (S)-malate(2-) [mitochondrion]
   Genes: SLC25A1
   Evidence: PMID 14598172, 16919238, 17173541, 18406340, 8132483

103. Mitochondrial Carrier (MC) TCDB:2.A.29.7.2
   Isocitrate [mitochondrion] + Succinate [cytosol] <-> Isocitrate [cytosol] + Succinate [mitochondrion]
   Genes: SLC25A1
   Evidence: PMID 14598172, 16919238, 17173541, 18406340, 8132483

104. Mitochondrial Carrier (MC) TCDB:2.A.29.7.2
   Isocitrate [mitochondrion] + oxalate(2-) [cytosol] <-> Isocitrate [cytosol] + oxalate(2-) [mitochondrion]
   Genes: SLC25A1
   Evidence: PMID 14598172, 16919238, 17173541, 18406340, 8132483

105. Mitochondrial Carrier (MC) TCDB:2.A.29.7.2
   H+ [cytosol] + Isocitrate [cytosol] + Succinate [mitochondrion] -> H+ [mitochondrion] + Isocitrate [mitochondrion] + Succinate [cytosol]
   Genes: SLC25A1
   Evidence: PMID 14598172

106. Mitochondrial Carrier (MC) TCDB:2.A.29.7.2
   Phosphoenolpyruvate [cytosol] + Isocitrate [mitochondrion] -> Isocitrate [cytosol] + Phosphoenolpyruvate [mitochondrion]
   Genes: SLC25A1
   Evidence: PMID 14598172

107. Mitochondrial Carrier (MC) TCDB:2.A.29.7.2
   H+ [cytosol] + Isocitrate [cytosol] + (S)-malate(2-) [mitochondrion] -> H+ [mitochondrion] + Isocitrate [mitochondrion] + (S)-malate(2-) [cytosol]
   Genes: SLC25A1
   Evidence: PMID 14598172

108. Malate:sulfite antiport, mitochondrial
   Sulfite [mitochondrion] + (S)-malate(2-) [cytosol] <-> Sulfite [cytosol] + (S)-malate(2-) [mitochondrion]
   Genes: SLC25A10
   Evidence: PMID 14598172, 4441366

109. malate transport, mitochondrial
   phosphate [mitochondrion] + (S)-malate(2-) [cytosol] <-> phosphate [cytosol] + (S)-malate(2-) [mitochondrion]
   Genes: SLC25A10
   Evidence: PMID 14598172

110. Malate:thiosulfate antiport, mitochondrial
   (S)-malate(2-) [cytosol] + thiosulfate(2-) [mitochondrion] <-> (S)-malate(2-) [mitochondrion] + thiosulfate(2-) [cytosol]
   Genes: SLC25A10
   Evidence: PMID 14598172, 4441366

111. Mitochondrial Carrier (MC) TCDB:2.A.29.7.2
   H+ [cytosol] + (S)-malate(2-) [mitochondrion] + cis-aconitate(3-) [cytosol] -> H+ [mitochondrion] + (S)-malate(2-) [cytosol] + cis-aconitate(3-) [mitochondrion]
   Genes: SLC25A1
   Evidence: PMID 14598172

112. Mitochondrial Carrier (MC) TCDB:2.A.29.2.2
   Sulfite [mitochondrion] + Succinate [cytosol] <-> Sulfite [cytosol] + Succinate [mitochondrion]
   Genes: SLC25A10
   Evidence: PMID 10585886, 14598172, 4424886, 4441366, 5099217, 8329439

113. Mitochondrial Carrier (MC) TCDB:2.A.29.2.2
   Sulfite [mitochondrion] + Malonate [cytosol] <-> Sulfite [cytosol] + Malonate [mitochondrion]
   Genes: SLC25A10
   Evidence: PMID 10585886, 14598172, 4424886, 4441366, 5099217, 8329439

114. Mitochondrial Carrier (MC) TCDB:2.A.29.2.2
   phosphate [mitochondrion] + Malonate [cytosol] <-> phosphate [cytosol] + Malonate [mitochondrion]
   Genes: SLC25A10
   Evidence: PMID 10585886, 14598172, 4424886, 4441366, 5099217, 8329439

115. Mitochondrial Carrier (MC) TCDB:2.A.29.2.2
   sulfate [mitochondrion] + Malonate [cytosol] <-> sulfate [cytosol] + Malonate [mitochondrion]
   Genes: SLC25A10
   Evidence: PMID 10585886, 14598172, 4424886, 4441366, 5099217, 8329439

116. Mitochondrial Carrier (MC) TCDB:2.A.29.7.2
   H+ [cytosol] + Citrate [cytosol] + Succinate [mitochondrion] -> H+ [mitochondrion] + Citrate [mitochondrion] + Succinate [cytosol]
   Genes: SLC25A1
   Evidence: PMID 14598172

117. Mitochondrial Carrier (MC) TCDB:2.A.29.7.2
   H+ [cytosol] + Isocitrate [cytosol] + oxalate(2-) [mitochondrion] -> H+ [mitochondrion] + Isocitrate [mitochondrion] + oxalate(2-) [cytosol]
   Genes: SLC25A1
   Evidence: PMID 14598172

118. Mitochondrial Carrier (MC) TCDB:2.A.29.2.7
   phosphate [mitochondrion] + oxalate(2-) [cytosol] <-> phosphate [cytosol] + oxalate(2-) [mitochondrion]
   Genes: SLC25A10
   Evidence: PMID 10585886, 14598172, 4424886, 4441366, 5099217, 8329439

119. Mitochondrial Carrier (MC) TCDB:2.A.29.7.2
   H+ [cytosol] + Citrate [cytosol] + oxalate(2-) [mitochondrion] -> H+ [mitochondrion] + Citrate [mitochondrion] + oxalate(2-) [cytosol]
   Genes: SLC25A1
   Evidence: PMID 14598172

120. Mitochondrial Carrier (MC) TCDB:2.A.29.7.2
   H+ [cytosol] + cis-aconitate(3-) [cytosol] + oxalate(2-) [mitochondrion] -> H+ [mitochondrion] + oxalate(2-) [cytosol] + cis-aconitate(3-) [mitochondrion]
   Genes: SLC25A1
   Evidence: PMID 14598172

121. L-glutamine transport via electroneutral transporter
   L-glutamine [cytosol] -> L-glutamine [mitochondrion]
   Note: TV (6/7/2005) Study in rat liver (Soboll, 1991)

122. glyoxylate transport, mitochondrial
   glyoxylate [cytosol] <-> glyoxylate [mitochondrion]
   Evidence: PMID 15240345

123. Glycine betaine transport via diffusion (mitochondria to cytosol)
   glycine betaine [mitochondrion] <-> glycine betaine [cytosol]
   Evidence: PMID 8443213

124. glycerol transport
   Glycerol [cytosol] <-> Glycerol [mitochondrion]

125. glycine passive transport to mitochondria
   Glycine [cytosol] <-> Glycine [mitochondrion]
   Evidence: PMID 7388024
   Note: TDV Biochim Biophys Acta. 1980 Jun 6;598(3):588-94

126. guanosine facilated transport in mitochondria
   Guanosine [cytosol] <-> Guanosine [mitochondrion]
   Genes: SLC29A1
   Evidence: PMID 10722669, 12838422, 14607828

127. hydrogen peroxide mitochondrial transport
   Hydrogen peroxide [cytosol] -> Hydrogen peroxide [mitochondrion]
   Evidence: PMID 2989289

128. H2O transport, mitochondrial
   H2O [cytosol] <-> H2O [mitochondrion]
   Genes: AQP8
   Evidence: PMID 15749715

129. Hydroxymethylglutaryl-CoA reversible mitochondrial transport
   Hydroxymethylglutaryl-CoA [cytosol] <-> Hydroxymethylglutaryl-CoA [mitochondrion]
   Evidence: PMID 14713247

130. Uncoupling protein
   H+ [cytosol] -> H+ [mitochondrion]
   Genes: (SLC25A14) or (UCP3) or (UCP3) or (UCP2) or (SLC25A14) or (UCP1) or (SLC25A27)
   Evidence: PMID 14598172

131. Isoleucine mitochondrial transport
   L-isoleucine [cytosol] <-> L-isoleucine [mitochondrion]
   Evidence: PMID 11004451

132. inosine facilated transport in mitochondria
   Inosine [cytosol] <-> Inosine [mitochondrion]
   Genes: SLC29A1
   Evidence: PMID 10722669, 12838422, 14607828

133. leucine mitochondrial transport
   L-leucine [cytosol] <-> L-leucine [mitochondrion]
   Evidence: PMID 11004451

134. L-lactate transport via diffusion (cytosol to mitochondria)
   (S)-lactate [cytosol] -> (S)-lactate [mitochondrion]
   Genes: AQP9
   Evidence: PMID 12096044, 16126913, 9733774 Closed in the default model.

135. L-lactate transport, mitochondrial
   H+ [cytosol] + (S)-lactate [cytosol] -> H+ [mitochondrion] + (S)-lactate [mitochondrion]
   Genes: SLC16A1 Closed in the default model.

136. N-acetyl-L-aspartate transport (mitochondria to cytosol)
   N-acetyl-L-aspartate(2-) [mitochondrion] -> N-acetyl-L-aspartate(2-) [cytosol]
   Evidence: PMID 11279290

137. superoxide anion transport via diffusion (mitochondria)
   superoxide [cytosol] <-> superoxide [mitochondrion]
   Evidence: PMID 12939409

138. O2 transport (diffusion)
   O2 [cytosol] <-> O2 [mitochondrion]
   Evidence: PMID 2551143

139. Octanoyl-CoA transport, diffusion
   Octanoyl-CoA (n-C8:0CoA) [cytosol] -> Octanoyl-CoA (n-C8:0CoA) [mitochondrion]

140. phosphatidylcholine flippase, EC 3.6.3.1
   H2O [cytosol] + ATP [cytosol] + Phosphatidylcholine [mitochondrion] -> ADP [cytosol] + H+ [cytosol] + phosphate [cytosol] + Phosphatidylcholine [cytosol]
   Genes: ATP10A
   Evidence: PMID 10856717, 11353404
   Note: See PMID: 10856717 - FLOPPASE activity no detailed data on which compartment ATP hydrolysis occurs, so for the time being assumed to be cytosolic NJ

141. phosphatidylethanolamine scramblase
   phosphatidylethanolamine [cytosol] <-> phosphatidylethanolamine [mitochondrion]

142. phosphatidylethanolamine flippase, EC 3.6.3.1
   H2O [cytosol] + ATP [cytosol] + phosphatidylethanolamine [cytosol] -> ADP [cytosol] + H+ [cytosol] + phosphate [cytosol] + phosphatidylethanolamine [mitochondrion]
   Genes: (ATP8A1) or (ATP10A)
   Evidence: PMID 10198212, 10856717, 11353404
   Note: See PMID: 10856717 - flippase activity no detailed data on which compartment ATP hydrolysis occurs, so for the time being assumed to be cytosolic NJ

143. Heme transport to cytosol
   Protoheme [mitochondrion] <-> Protoheme [cytosol]
   Note: TDV changed name to"tm" to indicate mitochondrial transport NCD

144. phosphate transporter, mitochondrial
   H+ [cytosol] + phosphate [cytosol] -> H+ [mitochondrion] + phosphate [mitochondrion]
   Genes: (SLC25A3) or (SLC25A3) or (SLC25A3) or (SLC25A3)
   Evidence: PMID 14598172 Closed in the default model.

145. Propionate transport, diffusion
   propionate [cytosol] -> propionate [mitochondrion]
   Evidence: PMID 8135845
   Note: TDV Short-chain fatty acid can diffuse through mitochondrial membrane

146. pregnenolone intracellular transport
   pregnenolone [cytosol] <-> pregnenolone [mitochondrion]
   Note: unknown mechanism NJ

147. L-proline transport, mitochondrial
   L-proline [cytosol] -> L-proline [mitochondrion] Closed in the default model.

148. Facilitated diffusion
   L-glutamate(1-) [mitochondrion] + L-proline [cytosol] <-> L-glutamate(1-) [cytosol] + L-proline [mitochondrion]
   Evidence: PMID 11004451, 8898903

149. aspartate-glutamate mitochondrial shuttle
   H+ [cytosol] + L-glutamate(1-) [cytosol] + L-aspartate(1-) [mitochondrion] -> H+ [mitochondrion] + L-glutamate(1-) [mitochondrion] + L-aspartate(1-) [cytosol]
   Genes: (SLC25A12) or (SLC25A13)
   Evidence: PMID 14598172

150. cysteinesulfinate-aspartate mitochondrial shuttle
   3-Sulfino-L-alanine [mitochondrion] + L-aspartate(1-) [cytosol] <-> 3-Sulfino-L-alanine [cytosol] + L-aspartate(1-) [mitochondrion]
   Genes: (SLC25A13) or (SLC25A12)
   Evidence: PMID 14598172, 486467